A KEGG organism pathway
Organism: Sinorhizobium meliloti RMO17 (Prokaryotes > Bacteria > Alphaproteobacteria > Sinorhizobium)
Derived from the reference map by orthology, which does not show that the pathway is active here.

## Reactions
  L-Tyrosine <=> 3-(4-Hydroxyphenyl)pyruvate. L-Tyrosine + 2-Oxoglutarate <=> 3-(4-Hydroxyphenyl)pyruvate + L-Glutamate (R00734, EC 2.6.1.1, 2.6.1.57, 2.6.1.9). Catalysed by aspartate aminotransferase: DU99_13005, DU99_17730, DU99_19615; histidinol-phosphate aminotransferase: DU99_05435, DU99_14765, DU99_17635, DU99_19080; aromatic-amino-acid transaminase: DU99_01660.
  Prephenate => 3-(4-Hydroxyphenyl)pyruvate. Prephenate + NAD+ <=> 3-(4-Hydroxyphenyl)pyruvate + CO2 + NADH + H+ (R01728, EC 1.3.1.12). Catalysed by cyclohexadieny/prephenate dehydrogenase: DU99_14760.

This pathway is Novobiocin biosynthesis - Sinorhizobium meliloti RMO17.
KEGG pathway smer00401
Class: Metabolism > Biosynthesis of other secondary metabolites
